A KEGG organism pathway
Organism: Borrelia miyamotoi LB-2001 (Prokaryotes > Bacteria > Spirochaetota > Borrelia)
The steps and any description are KEGG's general ones. This genome's genes are matched to them by orthology.
Only part of this genome's gene assignments is listed here.

[Genes]
  ligA (I871_02895): DNA ligase (NAD+) [K01972; EC 6.5.1.2]

This pathway is DNA replication - Borrelia miyamotoi LB-2001.
KEGG pathway bmo03030
Class: Genetic Information Processing > Replication and repair
